One subsystem of Klebsiella_variicola_Metacyc (JunGeng/Microbiota-D3), a genome-scale metabolic model of Klebsiella variicola: 5 reactions and 9 genes.

1. butyryl-[acp]:malonyl-[acyl-carrier protein] C-acyltransferase (decarboxylating);3-oxo-hexanoyl-[acp] synthase;3-oxoacyl-[acyl-carrier-protein] synthase;beta-ketohexanoyl-[acp] synthase, EC 2.3.1.179, 2.3.1.41
   Butyryl-ACP + Malonyl-acyl-carrierprotein- + H+ → 3-Oxohexanoyl-[acp] + Acyl carrier protein + CO2  (system)
   Genes: WP_008803915.1

2. malonyl CoA-acyl carrier protein transacylase;[acyl-carrier-protein] S-malonyltransferase;[acp] S-malonyltransferase;malonyl-CoA:ACP transacylase;[acyl-carrier protein] S-malonyltransferase;malonyl CoA-acyl carrier protein transacylase, mitochondrial;malonyl-CoA:[acyl-carrier protein] S-malonyltransferase, EC 2.3.1.86, 2.3.1.85, 2.3.1.39
   Acyl carrier protein + malonyl-CoA → coenzyme A + Malonyl-acyl-carrierprotein-  (system)
   Genes: WP_012542242.1

3. acetoacetyl-[acp] synthase;3-oxoacyl-[acyl-carrier-protein] synthase, EC 2.3.1.179, 2.3.1.41, 2.3.1.85, 2.3.1.86
   Acetyl-ACP + Malonyl-acyl-carrierprotein- + H+ → Acyl carrier protein + Acetoacetyl-ACP + CO2  (system)
   Genes: WP_008803915.1 or WP_012542241.1 or WP_040968528.1

4. acetoacetyl-[acp] reductase;acetoacyl-[acp] reductase;acetoacetyl-[acyl-carrier-protein]:NADPH+ oxidoreductase;acetoacetyl-[acyl-carrier protein] reductase;3-oxoacyl-[acyl-carrier-protein] reductase, EC 2.3.1.86, 2.3.1.85, 1.1.1.100
   Acetoacetyl-ACP + NADPH + H+ → Beta-3-hydroxybutyryl-ACPs + NADP+  (system)
   Genes: WP_002899294.1 or WP_012542123.1 or WP_022064546.1 or WP_040973985.1

5. 3-hydroxyacyl-ACP dehydratase, mitochondrial;(3R)-3-hydroxybutanoyl-[acyl-carrier-protein] dehydrase;(R)-3-hydroxybutanoyl-[acyl-carrier protein] hydro-lyase;(R)-3-hydroxybutanoyl-[acp] dehydratase;(3R)-3-hydroxybutanoyl-[acyl-carrier protein] dehydratase, EC 2.3.1.86, 2.3.1.85, 4.2.1.59
   Beta-3-hydroxybutyryl-ACPs → Crotonyl-ACPs + H2O  (system)
   Genes: WP_004145858.1

Subsystem: octanoyl-[acyl-carrier protein] biosynthesis (mitochondria, yeast)